Vitamin B2 metabolism in Megasphaera elsdenii DSM 20460
Subsystem of AGORA 1.03 Megasphaera elsdenii DSM 20460, a genome-scale metabolic model of Megasphaera elsdenii DSM 20460. It holds 11 reactions and 8 genes.

1. 3,4-Dihydroxy-2-butanone-4-phosphate synthase (DB4PS), EC 4.1.99.12
   D-ribulose 5-phosphate(2-) => 3,4-dihydroxy-2-butanone 4-phosphate + Formate + H+  (cytosol)
   Genes: unknown gene and g.28311.CDS.463

2. riboflavin synthase (RBFSa), EC 2.5.1.78, 2.5.1.9
   4-(1-D-Ribitylamino)-5-aminouracil + 3,4-dihydroxy-2-butanone 4-phosphate => 6,7-Dimethyl-8-(1-D-ribityl)lumazine + 2 H2O + phosphate  (cytosol)
   Genes: g.28311.CDS.1944

3. riboflavin synthase (RBFSb), EC 2.5.1.9
   2 6,7-Dimethyl-8-(1-D-ribityl)lumazine => 4-(1-D-Ribitylamino)-5-aminouracil + Riboflavin  (cytosol)
   Genes: g.28311.CDS.1970

4. Riboflavin Kinase (RBFK), EC 2.7.1.26
   ATP + Riboflavin => ADP + FMN + H+  (cytosol)
   Genes: g.28311.CDS.1339 and g.28311.CDS.1339

5. FMN Adenylyltransferase (FMNAT), EC 2.7.7.2
   ATP + FMN + H+ => FAD + Diphosphate  (cytosol)
   Genes: g.28311.CDS.1339 and g.28311.CDS.1339

6. GTP cyclohydrolase II (GTPCII)
   GTP + 3 H2O => 2,5-Diamino-6-hydroxy-4-(5-phosphoribosylamino)-pyrimidine + Formate + 2 H+ + Diphosphate  (cytosol)
   Genes: g.28311.CDS.463

7. diaminohydroxyphosphoribosylaminopyrimidine deaminase (DHPPDA)
   2,5-Diamino-6-hydroxy-4-(5-phosphoribosylamino)-pyrimidine + H2O + H+ => 5-Amino-6-(5-phosphoribosylamino)uracil + Ammonium  (cytosol)
   Genes: g.28311.CDS.2103 and g.28311.CDS.2103

8. 5-amino-6-(5-phosphoribosylamino)uracil reductase (APRAUR), EC 1.1.1.193
   5-Amino-6-(5-phosphoribosylamino)uracil + H+ + NADPH => 5-Amino-6-(5-phosphoribitylamino)uracil + NADP+  (cytosol)
   Genes: g.28311.CDS.2103

9. pyrimidine phosphatase (PMDPHT), EC 3.1.3.-, 3.1.3.104
   5-Amino-6-(5-phosphoribitylamino)uracil + H2O => 4-(1-D-Ribitylamino)-5-aminouracil + phosphate  (cytosol)

10. GTP diphosphokinase (GTPDPK), EC 2.7.6.5
   ATP + GTP => AMP + Guanosine 3-diphosphate 5-triphosphate + H+  (cytosol)
   Genes: g.28311.CDS.882 or g.28311.CDS.1563

11. 5-Nucleotidase (dTMP) (NTD5_a), EC 3.1.3.35, 3.1.3.5, 3.1.3.89
   H2O + NMN => phosphate + N-Ribosylnicotinamide  (cytosol)
   Genes: g.28311.CDS.2075

Genes: g.28311.CDS.2103, g.28311.CDS.463, g.28311.CDS.1339, g.28311.CDS.882, g.28311.CDS.1563, g.28311.CDS.2075, g.28311.CDS.1944, g.28311.CDS.1970